L-arginine biosynthesis IV (archaebacteria) in an organism or community that the file does not name
Subsystem of ecoli_k12_genome (kshitijtandon/fisabio-gapseq-workshop), a genome-scale metabolic model of an organism or community that the file does not name. It holds 6 reactions and 7 genes.

1. L-Glutamine amidohydrolase, EC 6.3.5.5, 2.7.2.9
   H2O + L-Glutamine -> NH3 + L-Glutamate  (cytosol)
   Genes: NP_414573.1 and NP_414574.1 and NP_416527.1
   KEGG R00256; MetaNetX MNXR100030

2. hydrogen-carbonate:L-glutamine amido-ligase (ADP-forming, carbamate-phosphorylating), EC 6.3.5.5, 2.7.2.9
   H2O + 2 ATP + L-Glutamine + H2CO3 -> Phosphate + 2 H+ + 2 ADP + L-Glutamate + Carbamoylphosphate  (cytosol)
   Genes: NP_414573.1 and NP_414574.1
   KEGG R00575; MetaNetX MNXR96485

3. Carbamoyl-phosphate:L-ornithine carbamoyltransferase, EC 2.1.3.3
   Carbamoylphosphate + Ornithine -> Phosphate + H+ + Citrulline  (cytosol)
   Genes: NP_414807.1 or NP_418675.1
   KEGG R01398; MetaNetX MNXR102137

4. L-Citrulline:L-aspartate ligase (AMP-forming), EC 6.3.4.5
   ATP + L-Aspartate + Citrulline -> PPi + 2 H+ + AMP + L-Argininosuccinate  (cytosol)
   Genes: NP_417640.1
   MetaNetX MNXR95949

5. 2-(Nomega-L-arginino)succinate arginine-lyase (fumarate-forming), EC 4.3.2.1
   L-Argininosuccinate <-> Fumarate + L-Arginine  (cytosol)
   Genes: NP_418395.1
   MetaNetX MNXR95948

6. rxn07456, EC 6.3.5.5, 2.7.2.9
   NH3 + 2 ATP + H2CO3 -> Phosphate + 2 H+ + 2 ADP + Carbamoylphosphate  (cytosol)
   Genes: NP_414573.1 and NP_414574.1
   KEGG R07641; MetaNetX MNXR96486

Genes: NP_414573.1, NP_414574.1, NP_416527.1, NP_418395.1, NP_414807.1, NP_418675.1, NP_417640.1